Purine metabolism in Acinetobacter baumannii strain 470.1763
Subsystem of iCN718 strain model 470.1763, a genome-scale metabolic model of Acinetobacter baumannii strain 470.1763. It holds 41 reactions and 26 genes.

1. 5'-nucleotidase (AMP) (NTD7), EC 3.1.3.5
   AMP C10H12N5O7P + H2O => Adenosine + Phosphate  (cytosol)
   Genes: ABAYE1047 or ABAYE1886

2. Adenosine deaminase (ADA), EC 3.5.4.4
   Adenosine + H2O + H+ => Inosine + Ammonium  (cytosol)
   Genes: ABAYE2601 or ABAYE3101

3. 5'-nucleotidase (dAMP) (NTD6), EC 3.1.3.5, 3.1.3.89
   DAMP C10H12N5O6P + H2O <=> Deoxyadenosine + Phosphate  (cytosol)
   Genes: ABAYE1047 or ABAYE1886

4. Deoxyadenosine deaminase (DADA), EC 3.5.4.4
   Deoxyadenosine + H2O + H+ <=> Deoxyinosine + Ammonium  (cytosol)
   Genes: ABAYE2601 or ABAYE3101

5. Nucleoside diphosphate kinase  ATPIDP (NDPK9), EC 2.7.4.6
   ATP C10H12N5O13P3 + IDP C10H11N4O11P2 <=> ADP C10H12N5O10P2 + ITP C10H11N4O14P3  (cytosol)
   Genes: ABAYE3267

6. Nucleoside triphosphate pyrophosphorylase (itp) (NTPP9), EC 3.6.1.-, 3.6.1.8, 3.6.1.9
   H2O + ITP C10H11N4O14P3 => H+ + IMP + Diphosphate  (cytosol)
   Genes: ABAYE3179

7. 5'-nucleotidase (IMP) (NTD11), EC 3.1.3.5, 3.1.3.99
   H2O + IMP => Inosine + Phosphate  (cytosol)
   Genes: ABAYE1047 or ABAYE1886

8. Nucleoside-diphosphate kinase (ATP dIDP) (NDPK10), EC 2.7.4.6
   ATP C10H12N5O13P3 + DIDP; 2'-deoxyinosine-5'-diphosphate(3-) <=> ADP C10H12N5O10P2 + DITP(4-)  (cytosol)
   Genes: ABAYE3267

9. Nucleoside triphosphate pyrophosphorylase (ditp) (NTPP10), EC 3.6.1.-, 3.6.1.66
   DITP(4-) + H2O => DIMP C10H12N4O7P + H+ + Diphosphate  (cytosol)
   Genes: ABAYE3179

10. GTP diphosphokinase (GTPDPK), EC 2.7.6.5
   ATP C10H12N5O13P3 + GTP C10H12N5O14P3 => AMP C10H12N5O7P + Guanosine 3'-diphosphate 5'-triphosphate + H+  (cytosol)
   Genes: ABAYE3181

11. Guanosine-3',5'-bis(diphosphate) 3'-diphosphatase (PPGPPDP), EC 3.1.7.2
   H2O + Guanosine 3',5'-bis(diphosphate) <=> GDP C10H12N5O11P2 + Diphosphate  (cytosol)
   Genes: ABAYE0310

12. Adenylate kinase (ADK1), EC 2.7.4.3
   AMP C10H12N5O7P + ATP C10H12N5O13P3 <=> 2 ADP C10H12N5O10P2  (cytosol)
   Genes: ABAYE2767

13. Ribonucleoside-diphosphate reductase (ADP) (RNDR1), EC 1.17.4.1
   ADP C10H12N5O10P2 + Reduced thioredoxin => DADP C10H12N5O9P2 + H2O + Oxidized thioredoxin  (cytosol)
   Genes: ABAYE3065 and ABAYE3067

14. Nucleoside-diphosphate kinase (ATP:dADP) (NDPK8), EC 2.7.4.6
   ATP C10H12N5O13P3 + DADP C10H12N5O9P2 <=> ADP C10H12N5O10P2 + DATP C10H12N5O12P3  (cytosol)
   Genes: ABAYE3267

15. Guanylate kinase  GMPdATP (GK2), EC 2.7.4.8
   DATP C10H12N5O12P3 + GMP C10H12N5O8P <=> DADP C10H12N5O9P2 + GDP C10H12N5O11P2  (cytosol)
   Genes: ABAYE0312

16. Deoxyadenylate kinase (DADK), EC 2.7.4.11, 2.7.4.13, 2.7.4.3
   ATP C10H12N5O13P3 + DAMP C10H12N5O6P <=> ADP C10H12N5O10P2 + DADP C10H12N5O9P2  (cytosol)
   Genes: ABAYE2767

17. Nucleoside-diphosphate kinase (ATP:GDP) (NDPK1), EC 2.7.4.6
   ATP C10H12N5O13P3 + GDP C10H12N5O11P2 <=> ADP C10H12N5O10P2 + GTP C10H12N5O14P3  (cytosol)
   Genes: ABAYE3267

18. Ribonucleoside-diphosphate reductase (GDP) (RNDR2), EC 1.17.4.1
   GDP C10H12N5O11P2 + Reduced thioredoxin => DGDP C10H12N5O10P2 + H2O + Oxidized thioredoxin  (cytosol)
   Genes: ABAYE3065 and ABAYE3067

19. Deoxyguanylate kinase (dGMP:ATP) (DGK1), EC 2.7.4.12, 2.7.4.13, 2.7.4.8
   ATP C10H12N5O13P3 + DGMP C10H12N5O7P <=> ADP C10H12N5O10P2 + DGDP C10H12N5O10P2  (cytosol)
   Genes: ABAYE0312

20. Nucleoside-diphosphate kinase (ATP:dGDP) (NDPK5), EC 2.7.4.6
   ATP C10H12N5O13P3 + DGDP C10H12N5O10P2 <=> ADP C10H12N5O10P2 + DGTP C10H12N5O13P3  (cytosol)
   Genes: ABAYE3267

21. Nucleoside triphosphate tripolyhydrolase (NTPTP1), EC 3.1.5.1
   DGTP C10H12N5O13P3 + H2O => Deoxyguanosine + Inorganic triphosphate  (cytosol)
   Genes: ABAYE0911

22. 5'-nucleotidase (dGMP) (NTD8), EC 3.1.3.5, 3.1.3.89
   DGMP C10H12N5O7P + H2O <=> Deoxyguanosine + Phosphate  (cytosol)
   Genes: ABAYE1047 or ABAYE1886

23. Nucleoside triphosphate pyrophosphorylase (dgtp) (NTPP1), EC 3.6.1.-, 3.6.1.19, 3.6.1.9
   DGTP C10H12N5O13P3 + H2O => DGMP C10H12N5O7P + H+ + Diphosphate  (cytosol)
   Genes: ABAYE3179

24. ADPribose diphosphatase (ADPRDP), EC 3.6.1.13
   ADPribose C15H21N5O14P2 + H2O => AMP C10H12N5O7P + 2 H+ + Alpha-D-Ribose 5-phosphate  (cytosol)
   Genes: ABAYE3519

25. Phosphoribosylpyrophosphate synthetase (PRPPS), EC 2.7.6.1
   ATP C10H12N5O13P3 + Alpha-D-Ribose 5-phosphate <=> AMP C10H12N5O7P + H+ + 5-Phospho-alpha-D-ribose 1-diphosphate  (cytosol)
   Genes: ABAYE1789 or ABAYE2981

26. Hypoxanthine phosphoribosyltransferase (Hypoxanthine) (HXPRT), EC 2.4.2.8
   Hypoxanthine + 5-Phospho-alpha-D-ribose 1-diphosphate => IMP + Diphosphate  (cytosol)
   Genes: ABAYE3887

27. Xanthine phosphoribosyltransferase (XPPT), EC 2.4.2.22, 2.4.2.8
   5-Phospho-alpha-D-ribose 1-diphosphate + Xanthine => Diphosphate + Xanthosine 5'-phosphate  (cytosol)
   Genes: ABAYE3887

28. 5'-nucleotidase (XMP) (NTD10), EC 3.1.3.5
   H2O + Xanthosine 5'-phosphate => Phosphate + Xanthosine  (cytosol)
   Genes: ABAYE1047 or ABAYE1886

29. Adenine phosphoribosyltransferase (ADPT), EC 2.4.2.7, 2.4.2.8
   Adenine + 5-Phospho-alpha-D-ribose 1-diphosphate <=> AMP C10H12N5O7P + Diphosphate  (cytosol)
   Genes: ABAYE3887

30. Ap4A hydrolase (AP4AH), EC 3.6.1.41
   P1,P4-Bis(5'-adenosyl) tetraphosphate + H2O => 2 ADP C10H12N5O10P2 + 2 H+  (cytosol)
   Genes: ABAYE0491

31. Hypoxanthine dehydrogenase (HXAND), EC 1.17.1.4
   H2O + Hypoxanthine + NAD+ <=> H+ + NADH + Xanthine  (cytosol)
   Genes: ABAYE1114 and ABAYE1115

32. Xanthine dehydrogenase (XAND), EC 1.17.1.4
   H2O + NAD+ + Xanthine <=> H+ + NADH + Urate C5H4N4O3  (cytosol)
   Genes: ABAYE1114 and ABAYE1115

33. Guanine deaminase (GUAD), EC 3.5.4.3
   Guanine + H2O + H+ <=> Ammonium + Xanthine  (cytosol)
   Genes: ABAYE3885

34. Polyphosphate phosphohydrolase (PPPPH)
   Guanosine 3,5-bis(diphosphate) + H+ + Phosphate => Guanosine 3'-diphosphate 5'-triphosphate + H2O  (cytosol)
   Genes: ABAYE3154

35. Nucleoside triphosphate pyrophosphorylase (gtp) (NTPP2), EC 3.6.1.-, 3.6.1.8, 3.6.1.9
   GTP C10H12N5O14P3 + H2O => GMP C10H12N5O8P + H+ + Diphosphate  (cytosol)
   Genes: ABAYE3179

36. 5'-nucleotidase (GMP) (NTD9), EC 3.1.3.5
   GMP C10H12N5O8P + H2O => Guanosine + Phosphate  (cytosol)
   Genes: ABAYE1047 or ABAYE1886

37. Nucleoside triphosphate pyrophosphorylase (xtp) (NTPP11), EC 3.6.1.-, 3.6.1.66
   H2O + XTP => H+ + Diphosphate + Xanthosine 5'-phosphate  (cytosol)
   Genes: ABAYE3179

38. Phosphoribosylaminoimidazole carboxylase (AIRCr), EC 4.1.1.21
   5-amino-1-(5-phospho-D-ribosyl)imidazole + CO2 <=> 5-amino-1-(5-phospho-D-ribosyl)imidazole-4-carboxylate + H+  (cytosol)
   Genes: ABAYE1027

39. ATPB
   ATP C10H12N5O13P3 => ADP C10H12N5O10P2 + Phosphate  (cytosol)
   Genes: ABAYE3296

40. ATAH_1
   Allantoate + H2O + H+ <=> (-)-Ureidoglycolate + Urea CH4N2O  (cytosol)
   Genes: ABAYE2292

41. Ureidoglycolate hydrolase (UGLYCH), EC 3.5.1.116, 3.5.3.19
   H2O + 2 H+ + (-)-Ureidoglycolate => CO2 + Glyoxylate + 2 Ammonium  (cytosol)
   Genes: ABAYE0127

Genes: ABAYE1789, ABAYE2981, ABAYE2601, ABAYE3101, ABAYE1047, ABAYE1886, ABAYE0312, ABAYE3267, ABAYE3887, ABAYE0911, ABAYE3181, ABAYE0310, ABAYE2767, ABAYE3065, ABAYE3067, ABAYE3519, ABAYE0491, ABAYE1114, ABAYE1115, ABAYE0127, ABAYE3885, ABAYE3154, ABAYE3179, ABAYE1027, ABAYE3296, ABAYE2292